One subsystem of Path2Models BMID000000141446, a genome-scale metabolic model of Yersinia pseudotuberculosis serotype O:1b (strain IP 31758): 17 reactions and 21 genes.
The model assigns no subsystems; reactions are grouped by the KEGG pathway of their KEGG reaction, so a group may be only a fragment of its pathway. Arrows are two-way because the pipeline did not curate directions.

1. Biotinyl-5'-AMP:apo-[carboxylase] ligase (AMP-forming), EC 6.3.4.10, 6.3.4.11, 6.3.4.15, 6.3.4.9
   H(+) + AMP + Holo-[carboxylase] <=> biotinyl-5'-AMP + Apo-[carboxylase]  (intracellular)
   Genes: YpsIP31758_3871

2. biotin:CoA ligase (AMP-forming), EC 6.2.1.11, 6.3.4.10, 6.3.4.11, 6.3.4.15, 6.3.4.9
   H(+) + ATP + biotin <=> diphosphate(3-) + biotinyl-5'-AMP  (intracellular)
   Genes: YpsIP31758_3871

3. 6-Carboxyhyxanoate:CoA ligase (AMP-forming), EC 6.2.1.14
   diphosphate(3-) + AMP + pimeloyl-CoA(5-) <=> CoA + pimelate(2-) + ATP  (intracellular)
   Genes: MetaCyc_GH71_2906_MONOMER

4. 7,8-Diaminononanoate:carbon-dioxide cyclo-ligase, EC 6.3.3.3
   3 H(+) + dethiobiotin(1-) + ADP + phosphate <=> 7,8-diaminononanoate cation + CO(2) + ATP  (intracellular)
   Genes: YpsIP31758_1868 or YpsIP31758_2841 or MetaCyc_GH71_1913_MONOMER or MetaCyc_GH71_2904_MONOMER

5. 6-Carboxyhexanoyl-CoA:L-alanine C-carboxyhexanoyltransferase (decarboxylating), EC 2.3.1.47
   H(+) + L-alanine zwitterion + pimeloyl-CoA(5-) <=> 8-amino-7-oxononanoic acid zwitterion + CoA + CO(2)  (intracellular)
   Genes: YpsIP31758_2843 or MetaCyc_GH71_2906_MONOMER

6. S-Adenosyl-L-methionine:8-amino-7-oxononanoate aminotransferase, EC 2.6.1.62
   8-amino-7-oxononanoic acid zwitterion + S-adenosyl-L-methionine <=> 7,8-diaminononanoate cation + S-adenosyl-4-methylthio-2-oxobutanoate  (intracellular)
   Genes: YpsIP31758_2845 or MetaCyc_GH71_2908_MONOMER

7. RXN-11484.c, EC 2.3.1.47
   8-amino-7-oxononanoic acid zwitterion + CO(2) + holo-[acyl-carrier protein] <=> Pimelyl-[acyl-carrier protein] + L-alanine zwitterion  (intracellular)
   Genes: YpsIP31758_2843

8. pimelyl-[acyl-carrier protein] methyl ester hydrolase, EC 3.1.1.85
   Pimelyl-[acyl-carrier protein] + methanol <=> Pimelyl-[acyl-carrier protein] methyl ester + H2O  (intracellular)
   Genes: YpsIP31758_3988

9. glutaryl-[acp]-methyl-ester:malonyl-[acyl-carrier protein] C-acyltransferase (decarboxylating), EC 2.3.1.179, 2.3.1.41
   CO(2) + holo-[acyl-carrier protein] + 3-Ketopimeloyl-[acp] methyl ester <=> carboxyacetyl-[acyl-carrier protein] + Glutaryl-[acp] methyl ester  (intracellular)
   Genes: YpsIP31758_1411 or YpsIP31758_2520 or YpsIP31758_1580 or YpsIP31758_2547

10. S-adenosyl-L-methionine:malonyl-CoA O-methyltransferase, EC 2.1.1.197
   H(+) + S-adenosyl-L-homocysteine + Malonyl-[acp] methyl ester <=> S-adenosyl-L-methionine + carboxyacetyl-[acyl-carrier protein]  (intracellular)
   Genes: YpsIP31758_2842

11. dethiobiotin:sulfur sulfurtransferase, EC 2.8.1.6
   2 H(+) + dethiobiotin(1-) + 2 S-adenosyl-L-methionine + 2 e(-) + a sulfur acceptor <=> biotin + 2 5'-deoxyadenosine + 2 L-methionine zwitterion  (intracellular)
   Genes: YpsIP31758_2844

12. Biotin sulfoxide reductase, EC 1.-.-.-
   H2O + biotin + NADP(+) <=> H(+) + biotinate sulfoxide + NADPH  (intracellular)
   Genes: YpsIP31758_0974

13. malonyl-[acyl-carrier protein]-methyl-ester:malonyl-[acyl-carrier protein] C-acyltransferase, EC 2.3.1.179, 2.3.1.41
   CO(2) + holo-[acyl-carrier protein] + 3-Ketoglutaryl-[acp] methyl ester <=> carboxyacetyl-[acyl-carrier protein] + Malonyl-[acp] methyl ester  (intracellular)
   Genes: YpsIP31758_1411 or YpsIP31758_2520 or YpsIP31758_1580 or YpsIP31758_2547

14. 3-hydroxyglutaryl-[acp]-methyl-ester:NADP+ oxidoreductase, EC 1.1.1.100
   H(+) + NADPH + 3-Ketoglutaryl-[acp] methyl ester <=> NADP(+) + 3-Hydroxyglutaryl-[acp] methyl ester  (intracellular)
   Genes: YpsIP31758_1578 or YpsIP31758_2519

15. 3-hydroxyglutaryl-[acp]-methyl-ester hydro-lyase, EC 4.2.1.59
   H2O + Enoylglutaryl-[acp] methyl ester <=> 3-Hydroxyglutaryl-[acp] methyl ester  (intracellular)
   Genes: YpsIP31758_1024 or YpsIP31758_2521

16. 3-hydroxypimeloyl-[acp]-methyl-ester:NADP+ oxidoreductase, EC 1.1.1.100
   H(+) + NADPH + 3-Ketopimeloyl-[acp] methyl ester <=> NADP(+) + 3-Hydroxypimeloyl-[acp] methyl ester  (intracellular)
   Genes: YpsIP31758_1578 or YpsIP31758_2519

17. 3-hydroxypimeloyl-[acp]-methyl-ester hydro-lyase, EC 4.2.1.59
   H2O + Enoylpimeloyl-[acp] methyl ester <=> 3-Hydroxypimeloyl-[acp] methyl ester  (intracellular)
   Genes: YpsIP31758_1024 or YpsIP31758_2521

Subsystem: Biotin metabolism